KBase model GCF_000248095.2: Starch and sucrose metabolism
Organism: Limosilactobacillus mucosae LM1
10 reactions and 8 genes.
The model file names no subsystems; reactions are grouped by the subsystem or pathway that their identifiers have in BiGG, VMH, KEGG or MetaCyc, so a group may be only a fragment of its pathway.

1. alpha,alpha-Trehalose:orthophosphate beta-D-glucosyltransferase (rxn01966_c0), EC 2.4.1.64
   Phosphate + TRHL <=> D-Glucose + beta-D-Glucose 1-phosphate  (cytosol)
   Genes: LBLM1_RS04255

2. Maltose:phosphate 1-beta-D-glucosyltransferase (rxn01132_c0), EC 2.4.1.8
   Phosphate + Maltose <=> D-Glucose + beta-D-Glucose 1-phosphate  (cytosol)
   Genes: LBLM1_RS04255

3. Maltodextrin glucosidase (maltotriose) (rxn05746_c0), EC 2.4.1.8, 3.2.1.20
   H2O + Amylotriose <=> D-Glucose + Maltose  (cytosol)
   Genes: LBLM1_RS04765

4. maltose glucohydrolase (rxn00022_c0), EC 3.2.1.20
   H2O + Maltose => 2 D-Glucose  (cytosol)
   Genes: LBLM1_RS04765

5. beta-D-Glucose 1-phosphate 1,6-phosphomutase (rxn01967_c0), EC 5.4.2.6
   beta-D-Glucose 1-phosphate <=> beta-D-Glucose 6-phosphate  (cytosol)
   Genes: LBLM1_RS04260

6. cellobiose glucohydrolase (rxn00020_c0), EC 3.2.1.21
   H2O + CELB => 2 beta-D-Glucose  (cytosol)
   Genes: LBLM1_RS08805

7. Sucrose 6-phosphate fructohydrolase (rxn02760_c0), EC 3.2.1.26
   H2O + 6-Phosphosucrose <=> D-glucose-6-phosphate + D-Fructose  (cytosol)
   Genes: LBLM1_RS01130

8. sucrose:phosphate alpha-D-glucosyltransferase (rxn00577_c0), EC 2.4.1.7
   Phosphate + Sucrose <=> D-Fructose + Glucose-1-phosphate  (cytosol)
   Genes: LBLM1_RS00135

9. ATP:alpha-D-glucose-1-phosphate adenylyltransferase (rxn00695_c0), EC 2.7.7.27
   ATP + Glucose-1-phosphate <=> PPi + ADPglucose  (cytosol)
   Genes: LBLM1_RS04395 and LBLM1_RS04400

10. cellobiose glucohydrolase (rxn00222_c0), EC 3.2.1.21, 3.2.1.74
   H2O + CELB => 2 D-Glucose  (cytosol)
   Genes: LBLM1_RS08805